model (segrelab/GEM-hot1a3): genome-scale metabolic model of an organism or community that the file does not name
File model.xml in the GitHub repository segrelab/GEM-hot1a3.

The model has 1342 reactions, 1208 metabolites and 911 genes. Metabolites by compartment: cytosol 1111, extracellular space 97.
The model file names no subsystems; reactions are grouped by the subsystem or pathway that their identifiers have in BiGG, VMH, KEGG or MetaCyc, so a group may be only a fragment of its pathway.

Subsystems (reactions, genes):
- Reactions with no subsystem: 130, 166
- Glycerophospholipid metabolism: 103, 19
- Exchange and demand reactions: 100, 0
- Purine metabolism: 73, 58
- Pyrimidine metabolism: 64, 33
- Transport: 53, 64
- Fatty acid biosynthesis: 37, 22
- Arginine and proline metabolism: 29, 34
- Valine, leucine and isoleucine degradation: 23, 21
- Glycolysis / Gluconeogenesis: 22, 30
- Glycine, serine and threonine metabolism: 22, 35
- Transport, extracellular: 21, 18
- Galactose metabolism: 21, 10
- Folate biosynthesis: 20, 21
- Porphyrin and chlorophyll metabolism: 20, 18
- Alanine, aspartate and glutamate metabolism: 20, 32
- Transport, Inner Membrane: 20, 18
- Fatty acid elongation: 19, 12
- Phenylalanine, tyrosine and tryptophan biosynthesis: 19, 16
- Cysteine and methionine metabolism: 18, 22
- Pentose phosphate pathway: 18, 15
- Histidine metabolism: 16, 15
- Valine, leucine and isoleucine biosynthesis: 15, 11
- Pantothenate and CoA biosynthesis: 14, 11
- Lipopolysaccharide biosynthesis: 13, 15
- Fatty Acid Degradation: 13, 21
- Nicotinate and nicotinamide metabolism: 12, 15
- Citrate cycle (TCA cycle): 11, 13
- Terpenoid backbone biosynthesis: 11, 8
- Cell Envelope Biosynthesis: 11, 6
- Lysine biosynthesis: 11, 11
- Ubiquinone and other terpenoid-quinone biosynthesis: 11, 13
- Glyoxylate and dicarboxylate metabolism: 11, 17
- Pyruvate metabolism: 11, 16
- Oxidative Phosphorylation: 10, 16
- Amino sugar and nucleotide sugar metabolism: 10, 12
- biotin biosynthesis I: 10, 7
- Pentose and glucuronate interconversions: 9, 7
- Riboflavin metabolism: 9, 6
- Murein Recycling: 9, 10
- One carbon pool by folate: 9, 9
- Propanoate metabolism: 9, 15
- Peptidoglycan biosynthesis: 8, 5
- Starch and sucrose metabolism: 8, 7
- Vitamin B6 metabolism: 8, 8
- Alternate Carbon Metabolism: 8, 10
- Glutathione metabolism: 7, 17
- Phenylalanine metabolism: 7, 18
- Nucleotide Salvage Pathway: 7, 4
- Thiamine metabolism: 7, 4
- Biotin metabolism: 7, 5
- Inorganic Ion Transport and Metabolism: 6, 13
- Fructose and mannose metabolism: 6, 7
- Streptomycin biosynthesis: 6, 7
- Methane metabolism: 6, 5
- Sulfur metabolism: 6, 10
- molybdenum cofactor biosynthesis: 6, 5
- Tryptophan metabolism: 5, 3
- Nitrogen metabolism: 5, 4
- Cysteine Metabolism: 4, 6
- Tyrosine metabolism: 4, 6
- Lysine degradation: 4, 3
- Transport, Outer Membrane Porin: 4, 6
- beta-Alanine metabolism: 3, 4
- Cofactor and Prosthetic Group Biosynthesis: 3, 2
- Carbon fixation in photosynthetic organisms: 3, 3
- D-Alanine metabolism: 3, 3
- superpathway of chorismate metabolism: 3, 5
- Transport, Vacuolar: 3, 2
- Synthesis and degradation of ketone bodies: 3, 4
- Glycerolipid metabolism: 3, 9
- Amino Acid Metabolism: 2, 7
- glycerol-3-phosphate to cytochrome bo oxidase electron transfer: 2, 1
- Valine, leucine, and isoleucine metabolism: 2, 2
- Taurine and hypotaurine metabolism: 2, 2
- Inositol phosphate metabolism: 2, 1
- Purine and Pyrimidine Biosynthesis: 2, 2
- Aminobenzoate degradation: 2, 4
- Carbon fixation pathways in prokaryotes: 2, 5
- Murein Biosynthesis: 2, 2
- Benzoate degradation: 2, 4
- Citric Acid Cycle: 2, 4
- Respiration: 2, 2
- D-Glutamine and D-glutamate metabolism: 2, 2
- Geraniol degradation: 2, 2
- adenosylcobalamin biosynthesis II (aerobic): 2, 2
- aerobic respiration I (cytochrome c): 2, 7
- long-chain fatty acid activation: 2, 6
- thiazole biosynthesis II (aerobic bacteria): 2, 2
- bis(guanylyl molybdenum cofactor) biosynthesis: 2, 1
- Biosynthesis of siderophore group nonribosomal peptides: 1, 2
- superpathway of (Kdo)2-lipid A biosynthesis: 1, 1
- (aminomethyl)phosphonate degradation: 1, 1
- Transport, Outer Membrane: 1, 4
- 2-deoxy-D-glucose 6-phosphate degradation: 1, 1
- sporopollenin precursors biosynthesis: 1, 1
- Selenoamino acid metabolism: 1, 1
- Transport, periplasmatic: 1, 1
- Cyanoamino acid metabolism: 1, 4
- Transport, Nuclear: 1, 2
- Steroid hormone biosynthesis: 1, 1
- L-lysine biosynthesis I: 1, 1
- glycerol degradation I: 1, 1
- Teichoic acid biosynthesis: 1, 1
- superpathway of phospholipid biosynthesis I (bacteria): 1, 1
- Peptidoglycan Metabolism: 1, 1
- 1,3-propanediol biosynthesis (engineered): 1, 1
- Anaplerotic Reactions: 1, 1
- superoxide radicals degradation: 1, 2
- rubber biosynthesis: 1, 1
- Lipopolysaccharide Biosynthesis / Recycling: 1, 1
- glycerol degradation V: 1, 1
- formaldehyde oxidation II (glutathione-dependent): 1, 1
- heterolactic fermentation: 1, 1
- Butanoate metabolism: 1, 6
- Methionine Metabolism: 1, 1
- superpathway of methylglyoxal degradation: 1, 3
- Biosynthesis of unsaturated fatty acids: 1, 1
- ophiobolin F biosynthesis: 1, 1
- enterobacterial common antigen biosynthesis: 1, 1
- phenylmercury acetate degradation: 1, 1
- Quinone Biosynthesis: 1, 1
- L-methionine salvage from L-homocysteine: 1, 1
- L-valine degradation I: 1, 1
- Styrene degradation: 1, 1
- Nucleotide Metabolism: 1, 1
- superpathway of histidine, purine, and pyrimidine biosynthesis: 1, 1
- Other Amino Acid Metabolism: 1, 1
- 9-decynoate biosynthesis: 1, 2
- Cofactor and Prosthetic Group Metabolism: 1, 1
- sedoheptulose bisphosphate bypass: 1, 1
- pentose phosphate pathway (oxidative branch) I: 1, 1
- beta-alanine biosynthesis II: 1, 1
- Fatty acid activation: 1, 6
- cytidylyl molybdenum cofactor biosynthesis: 1, 1
- pyruvate fermentation to acetate and lactate I: 1, 3
- superpathway of branched chain amino acid biosynthesis: 1, 1
- ATP biosynthesis: 1, 9
- thiamine diphosphate biosynthesis I (E. coli): 1, 1
- prenylated FMNH2 biosynthesis: 1, 1
- biotin biosynthesis II: 1, 1
- thiazole biosynthesis I (facultative anaerobic bacteria): 1, 1
- guanylyl molybdenum cofactor biosynthesis: 1, 1
- superpathway of L-methionine biosynthesis (by sulfhydrylation): 1, 1
- methylerythritol phosphate pathway I: 1, 1
- lipoate biosynthesis and incorporation III (Bacillus): 1, 1
- mycobacterial sulfolipid biosynthesis: 1, 2
- Entner-Doudoroff pathway III (semi-phosphorylative): 1, 2
- thioredoxin pathway: 1, 2
- glycogen degradation I: 1, 1
- thiazole component of thiamine diphosphate biosynthesis I: 1, 2
- Transport, Peroxisomal: 1, 0
- aminopropanol phosphate biosynthesis II: 1, 0
- L-lysine degradation VII: 1, 0

Biomass reaction GramNegativeBiomass: 0.0121667 DNA + 0.544167 Protein + 0.191167 mRNA + 0.00160004 CoA + 0.00160004 ACP + 0.00160004 NAD + 0.00160004 NADP + 0.00160004 K+ + 0.00160004 Mg + 0.00160004 fe3 + 0.00160004 Ca2+ + 0.00160004 Cl- + 0.00160004 Co2+ + 0.00160004 Cu2+ + 0.00160004 FAD + 0.00160004 Fe2+ + 0.00160004 Mn2+ + 0.00160004 Sulfate + 0.00160004 Zn2+ + 0.00160004 Pyridoxal phosphate + 0.00160004 Riboflavin + 0.00160004 S-Adenosyl-L-methionine + 0.00160004 10-Formyltetrahydrofolate + 0.00160004 Tetrahydrofolate + 0.00160004 5-Methyltetrahydrofolate + 0.00160004 GSH + 0.00160004 Heme + 0.00160004 Siroheme + 0.00160004 Spermidine + 0.00160004 Putrescine + 0.00160004 TPP + 0.00160004 Ubiquinone-8 + 0.00160004 2-Demethylmenaquinone 8 + 0.00160004 Menaquinone 8 + 0.00160004 Calomide + 0.0248035 Stearoylcardiolipin (B. subtilis) + 0.0248035 Phosphatidylglycerol dioctadecanoyl + 0.0248035 phosphatidylethanolamine dioctadecanoyl + 0.0320793 Lauroyl-KDO2-lipid IV(A) + 0.0320793 Bactoprenyl diphosphate + 0.0320793 Peptidoglycan polymer (n subunits) + 40 ATP + 40 H2O => 0.00160004 apo-ACP + 39.9984 Phosphate + 0.00160004 Dimethylbenzimidazole + 0.00160004 Cobinamide + 0.0320793 Peptidoglycan polymer (n-1 subunits) + 40 ADP + 40 H+ + Biomass